Cysteine Metabolism in Ruminococcus albus 7 DSM 20455
Subsystem of EMBL GEMs Ruminococcus albus 7 DSM 20455, a genome-scale metabolic model of Ruminococcus albus 7 DSM 20455. It holds 11 reactions and 11 genes.
The model file names no subsystems; reactions are grouped by the subsystem or pathway that their identifiers have in BiGG, VMH, KEGG or MetaCyc, so a group may be only a fragment of its pathway.

- Cys-Gly + H2O → L-Cysteine + Glycine in the cytosol. Alanyl aminopeptidase (cys-gly) (EC 3.4.13.18), encoded by WP_013498373.1.
- O-Acetyl-L-serine + Reduced thioredoxin + Thiosulfate ⇌ Acetate + L-Cysteine + H+ + Sulfite + Oxidized thioredoxin in the cytosol. Cysteine synthase  Thiosulfate (EC 2.5.1.47, 2.5.1.49, 4.2.99.8), encoded by WP_028504449.1.
- L-Cysteine + H2O → Hydrogen sulfide + Ammonium + Pyruvate in the cytosol. Cysteine Desulfhydrase (EC 4.4.1.8), encoded by WP_013499550.1 or WP_037303569.1.
- O-Acetyl-L-serine + Hydrogen sulfide → Acetate + L-Cysteine + H+ in the cytosol. Cysteine synthase (EC 2.5.1.65), encoded by WP_013498546.1 or WP_013499054.1 or WP_013499194.1 or WP_028504449.1.
- L-Cysteine → L-Alanine + Sulfur in the cytosol. Cysteine desulfurase, encoded by WP_013498373.1.
- O-Acetyl-L-serine + Hydrogen sulfide → Acetate + L-Cysteine in the cytosol. Cysteine synthase (EC 2.5.1.47, 2.5.1.65), encoded by WP_028504449.1.
- H2O + Adenosine 3',5'-bisphosphate → AMP + Phosphate in the cytosol. 3',5'-bisphosphate nucleotidase (EC 3.1.3.7), no gene assigned.
- ATP + GTP + H2O + Sulfate → Adenosine 5'-phosphosulfate + GDP + Phosphate + Diphosphate in the cytosol. Sulfate adenyltransferase (EC 2.7.7.4), encoded by WP_013499486.1.
- Adenosine 5'-phosphosulfate + ATP → ADP + H+ + 3'-Phosphoadenylyl sulfate in the cytosol. Adenylyl-sulfate kinase (EC 2.7.1.25), encoded by WP_013499386.1.
- Acetyl-CoA + L-Serine ⇌ O-Acetyl-L-serine + CoA in the cytosol. Serine O-acetyltransferase (EC 2.3.1.30), encoded by WP_013499145.1 or WP_028504183.1.
- O-Acetyl-L-serine + Thiosulfate → Acetate + S-Sulfo-L-cysteine in the cytosol. O-acetyl-L-serine sulfhydrylase (EC 2.5.1.47), encoded by WP_028504449.1.

Genes: WP_013499386.1, WP_028504449.1, WP_013498373.1, WP_013499550.1, WP_037303569.1, WP_013498546.1, WP_013499054.1, WP_013499194.1, WP_013499486.1, WP_013499145.1, WP_028504183.1